One subsystem of Path2Models BMID000000141952, a genome-scale metabolic model of Haemophilus influenzae F3047: 3 reactions and 4 genes.
The model assigns no subsystems; reactions are grouped by the KEGG pathway of their KEGG reaction, so a group may be only a fragment of its pathway. Arrows are two-way because the pipeline did not curate directions.

- (6R)-5,10-methylenetetrahydrofolate + H2O + glycine <=> L-serine + (6S)-5,6,7,8-tetrahydrofolate in the intracellular. 5,10-Methylenetetrahydrofolate:glycine hydroxymethyltransferase (EC 2.1.2.1), encoded by HICON_05130 or MetaCyc_GJ9O_236_MONOMER. KEGG R00945.
- H(+) + diphosphate(3-) + AMP + L-asparagine zwitterion <=> NH4(+) + ATP + L-aspartate(1-) in the intracellular. L-aspartate:ammonia ligase (AMP-forming) (EC 6.3.1.1, 6.3.5.4), encoded by HICON_08550 or MetaCyc_GJ9O_608_MONOMER. KEGG R00483.
- NH4(+) + L-aspartate(1-) <=> L-asparagine zwitterion + H2O in the intracellular. L-Asparagine amidohydrolase (EC 3.5.1.1, 3.5.1.38, 3.5.5.4), encoded by HICON_08550. KEGG R00485.

Genes: HICON_08550, MetaCyc_GJ9O_608_MONOMER, HICON_05130, MetaCyc_GJ9O_236_MONOMER

Subsystem: Cyanoamino acid metabolism